Metabolic pathways - Callithrix jacchus (white-tufted-ear marmoset) (part 9 of 14)
KEGG pathway cjc01100
Organism: Callithrix jacchus (white-tufted-ear marmoset) (Eukaryotes > Animals > Mammals > Primates)
Genes are placed on KEGG's reference pathway by orthology. The organism may not use every step.

[Further reactions]
- Dimethylallyl diphosphate <=> tRNA containing 6-isopentenyladenosine. Dimethylallyl diphosphate + tRNA adenine <=> Diphosphate + tRNA containing 6-isopentenyladenosine (R01122, EC 2.5.1.75). Catalysed by tRNA dimethylallyltransferase: TRIT1 (100401517).
- 3-Methyl-2-oxobutanoic acid <=> [Dihydrolipoyllysine-residue (2-methylpropanoyl)transferase] S-(2-methylpropanoyl)dihydrolipoyllysine. 3-Methyl-2-oxobutanoic acid + Enzyme N6-(lipoyl)lysine <=> [Dihydrolipoyllysine-residue (2-methylpropanoyl)transferase] S-(2-methylpropanoyl)dihydrolipoyllysine + CO2 (R01701, EC 1.2.4.4). Catalysed by 2-oxoisovalerate dehydrogenase E1 component subunit alpha: BCKDHA; 2-oxoisovalerate dehydrogenase E1 component subunit beta: BCKDHB.
- 2-Oxobutanoate <=> 2-(alpha-Hydroxypropyl)thiamine diphosphate. 2-Oxobutanoate + Thiamin diphosphate <=> 2-(alpha-Hydroxypropyl)thiamine diphosphate + CO2 (R10996, EC 1.2.4.4). Catalysed by 2-oxoisovalerate dehydrogenase E1 component subunit alpha: BCKDHA; 2-oxoisovalerate dehydrogenase E1 component subunit beta: BCKDHB.
- 2-(alpha-Hydroxypropyl)thiamine diphosphate <=> Enzyme N6-(S-propyldihydrolipoyl)lysine. 2-(alpha-Hydroxypropyl)thiamine diphosphate + Enzyme N6-(lipoyl)lysine <=> Enzyme N6-(S-propyldihydrolipoyl)lysine + Thiamin diphosphate (R10997, EC 1.2.4.4). Catalysed by 2-oxoisovalerate dehydrogenase E1 component subunit alpha: BCKDHA; 2-oxoisovalerate dehydrogenase E1 component subunit beta: BCKDHB.
- (S)-3-Methyl-2-oxopentanoic acid <=> [Dihydrolipoyllysine-residue (2-methylpropanoyl)transferase] S-(2-methylbutanoyl)dihydrolipoyllysine. (S)-3-Methyl-2-oxopentanoic acid + Enzyme N6-(lipoyl)lysine <=> [Dihydrolipoyllysine-residue (2-methylpropanoyl)transferase] S-(2-methylbutanoyl)dihydrolipoyllysine + CO2 (R04225, EC 1.2.4.4). Catalysed by 2-oxoisovalerate dehydrogenase E1 component subunit alpha: BCKDHA; 2-oxoisovalerate dehydrogenase E1 component subunit beta: BCKDHB.
- (S)-2-Methylbutanoyl-CoA <=> [Dihydrolipoyllysine-residue (2-methylpropanoyl)transferase] S-(2-methylbutanoyl)dihydrolipoyllysine. (S)-2-Methylbutanoyl-CoA + Enzyme N6-(dihydrolipoyl)lysine <=> CoA + [Dihydrolipoyllysine-residue (2-methylpropanoyl)transferase] S-(2-methylbutanoyl)dihydrolipoyllysine (R03174, EC 2.3.1.168). Catalysed by 2-oxoisovalerate dehydrogenase E2 component (dihydrolipoyl transacylase): DBT.
- D-Fructose <=> D-Fructose 6-phosphate. ATP + D-Fructose <=> ADP + D-Fructose 6-phosphate (R00760, EC 2.7.1.1). Catalysed by hexokinase: HKDC1, HK2, 100404624, HK1, HK3.
- D-Fructose <=> D-Fructose 1-phosphate. ATP + D-Fructose <=> ADP + D-Fructose 1-phosphate (R00866, EC 2.7.1.3). Catalysed by ketohexokinase: KHK (100415528).
- D-Fructose 1-phosphate <=> Glycerone phosphate. D-Fructose 1-phosphate <=> Glycerone phosphate + D-Glyceraldehyde (R02568, EC 4.1.2.13). Catalysed by fructose-bisphosphate aldolase, class I: ALDOB, ALDOC, 100895436, ALDOA.
- alpha-D-Glucose <=> beta-D-Glucose (R01602, EC 5.1.3.3). Catalysed by aldose 1-epimerase: GALM.
- beta-D-Glucose <=> beta-D-Glucose 6-phosphate. ATP + beta-D-Glucose <=> ADP + beta-D-Glucose 6-phosphate (R01600, EC 2.7.1.1, 2.7.1.2). Catalysed by hexokinase: HKDC1, HK2, 100404624, HK1, HK3; glucokinase: GCK.
- beta-D-Glucose <=> beta-D-Glucose 6-phosphate. beta-D-Glucose + ADP <=> beta-D-Glucose 6-phosphate + AMP (R09086, EC 2.7.1.147). Catalysed by ADP-dependent glucokinase: ADPGK.
- alpha-D-Glucose <=> Dextrin. Dextrin + H2O <=> D-Glucose + Dextrin (R01791, EC 3.2.1.10, 3.2.1.3). Catalysed by sucrase-isomaltase: SI (100410281); maltase-glucoamylase: MGAM2 (100397043), MGAM (100397416).
- alpha-D-Glucose 6-phosphate <=> alpha-D-Glucose. alpha-D-Glucose 6-phosphate + H2O <=> alpha-D-Glucose + Orthophosphate (R01788, EC 3.1.3.9). Catalysed by glucose-6-phosphatase: G6PC3 (100400025), G6PC2 (100400291), G6PC1 (100415213).
- (Man)1 (Ser/Thr)1 <=> (GlcNAc)1 (Man)1 (Ser/Thr)1. UDP-N-acetyl-D-glucosamine + G13027 <=> UDP + G13026 (R07619, EC 2.4.1.-). Catalysed by beta-1,2-N-acetylglucosaminyltransferase: POMGNT1 (100410836).
- (GlcNAc)1 (Man)1 (Ser/Thr)1 <=> (GlcNAc)2 (Man)1 (Ser/Thr)1. UDP-N-acetyl-D-glucosamine + G13026 <=> UDP + G13028 (R07621, EC 2.4.1.-). Catalysed by mannosyl alpha-1,6-glycoprotein beta-1,6-N-acetyl-glucosaminyltransferase, isozyme B: MGAT5B.
- CTP <=> CMP. CTP + H2O <=> CMP + Diphosphate (R00515, EC 3.6.1.9, 3.6.1.-). Catalysed by ectonucleotide pyrophosphatase/phosphodiesterase family member 1/3: ENPP3, ENPP1; putative bifunctional nucleoside triphosphate pyrophosphatase / methyltransferase: 100387365, 128930662.
- CMP <=> Cytidine. CMP + H2O <=> Cytidine + Orthophosphate (R00511, EC 3.1.3.5, 3.1.3.91). Catalysed by 5'-nucleotidase: NT5C, NT5C1B, NT5C1A, NT5C2, NT5DC4, NT5M; 5'-nucleotidase: NT5E; 7-methylguanosine nucleotidase: NT5C3A (100410953), NT5C3B (100414651).
- Cytidine <=> Uridine. Cytidine + H2O <=> Uridine + Ammonia (R01878, EC 3.5.4.5). Catalysed by cytidine deaminase: CDA (108587695); cytidine deaminase: CDADC1 (100395384).
- Malonate <=> Malonyl-CoA. ATP + Malonate + CoA <=> AMP + Diphosphate + Malonyl-CoA (R12300, EC 6.2.1.76, 6.2.1.-). Catalysed by malonyl-CoA/methylmalonyl-CoA synthetase: ACSF3.
- CMP <=> Cytidine. ATP + Cytidine <=> ADP + CMP (R00513, EC 2.7.1.48). Catalysed by uridine kinase: UCKL1 (100401486), UCK1 (100404224), UCK2 (100415324).
- CMP <=> Cytidine. UTP + Cytidine <=> UDP + CMP (R00516). Catalysed by uridine kinase: UCKL1, UCK1, UCK2.
- CMP <=> Cytidine. GTP + Cytidine <=> GDP + CMP (R00517, EC 2.7.1.48). Catalysed by uridine kinase: UCKL1, UCK1, UCK2.
- CMP <=> Cytidine. dATP + Cytidine <=> dADP + CMP (R01548). Catalysed by uridine kinase: UCKL1, UCK1, UCK2.
- CMP <=> Cytidine. dGTP + Cytidine <=> dGDP + CMP (R02091). Catalysed by uridine kinase: UCKL1, UCK1, UCK2.
- CMP <=> Cytidine. dCTP + Cytidine <=> dCDP + CMP (R02371). Catalysed by uridine kinase: UCKL1, UCK1, UCK2.
- CMP <=> Cytidine. dUTP + Cytidine <=> dUDP + CMP (R02372). Catalysed by uridine kinase: UCKL1, UCK1, UCK2.
- CTP <=> CDP. CTP + H2O <=> CDP + Orthophosphate (R00569, EC 3.6.1.5). Catalysed by apyrase: ENTPD8, ENTPD3.
- CDP <=> CMP. ATP + CMP <=> ADP + CDP (R00512, EC 2.7.4.14). Catalysed by UMP-CMP kinase: CMPK1; UMP-CMP kinase 2, mitochondrial: CMPK2.
- CDP <=> CMP. CDP + H2O <=> CMP + Orthophosphate (R00514, EC 3.6.1.5). Catalysed by apyrase: ENTPD8, ENTPD3.
- dCTP <=> dCMP. dCTP + H2O <=> dCMP + Diphosphate (R01668, EC 3.6.1.12). Catalysed by dCTP diphosphatase: 100390892, DCTPP1 (100408453).
- UTP <=> UDP. UTP + H2O <=> UDP + Orthophosphate (R00159, EC 3.6.1.5). Catalysed by apyrase: ENTPD8, ENTPD3.
- dUDP <=> dUMP. ATP + dUMP <=> ADP + dUDP (R02098, EC 2.7.4.9). Catalysed by dTMP kinase: DTYMK.
- dUMP <=> dCMP. dCMP + H2O <=> dUMP + Ammonia (R01663, EC 3.5.4.12). Catalysed by dCMP deaminase: DCTD (100391178).
- L-Lysine + Biotin <=> Biocytin. Biocytin + H2O <=> Biotin + L-Lysine (R01077, EC 3.5.1.12). Catalysed by biotinidase: BTD (100409568).
- D-Proline <=> 1-Pyrroline-2-carboxylate. D-Proline + Oxygen <=> 1-Pyrroline-2-carboxylate + Hydrogen peroxide (R02894, EC 1.4.3.3). Catalysed by D-amino-acid oxidase: DAO.
- Cadaverine <=> 5-Aminopentanal. Cadaverine + H2O + Oxygen <=> 5-Aminopentanal + Ammonia + Hydrogen peroxide (R06740, EC 1.4.3.21). Catalysed by primary-amine oxidase: AOC2 (100392303), LOC100392670 (100392670), AOC3 (100413669).
- (S)-2,3,4,5-Tetrahydropyridine-2-carboxylate <=> L-Pipecolate. L-Pipecolate + Oxygen <=> (S)-2,3,4,5-Tetrahydropyridine-2-carboxylate + Hydrogen peroxide (R02204, EC 1.5.3.7). Catalysed by sarcosine oxidase / L-pipecolate oxidase: PIPOX.
- L-Serine <=> D-Serine (R00589, EC 5.1.1.18). Catalysed by serine racemase: SRR (100393154).
- L-Serine <=> Dehydroalanine. L-Serine <=> Dehydroalanine + H2O (R00590, EC 4.3.1.17). Catalysed by L-serine/L-threonine ammonia-lyase: SDS, SDSL.
- L-Serine <=> L-Cysteine. L-Serine + Hydrogen sulfide <=> L-Cysteine + H2O (R00891, EC 4.2.1.22). Catalysed by cystathionine beta-synthase: CBS.
- L-Serine <=> 5,10-Methylenetetrahydromethanopterin. L-Serine + 5,6,7,8-Tetrahydromethanopterin <=> 5,10-Methylenetetrahydromethanopterin + Glycine + H2O (R09099, EC 2.1.2.1). Catalysed by glycine hydroxymethyltransferase: SHMT1, SHMT2.
- Chitin <=> N-Acetyl-D-glucosamine. Chitin + H2O <=> N-Acetyl-D-glucosamine + Chitin (R01206, EC 3.2.1.14). Catalysed by chitinase: 100402131, CHIT1 (100409097), 103794626.
- N-Acetyl-D-glucosamine <=> N-Acetyl-D-mannosamine (R01207, EC 5.1.3.8). Catalysed by N-acylglucosamine 2-epimerase: RENBP (100413189).
- Chitin <=> Chitobiose. Chitin + H2O <=> Chitobiose + Chitin (R02334, EC 3.2.1.14). Catalysed by chitinase: 100402131, CHIT1, 103794626.
- Chitobiose <=> N-Acetyl-D-glucosamine. Chitobiose + H2O <=> 2 N-Acetyl-D-glucosamine (R00022, EC 3.2.1.52). Catalysed by hexosaminidase: HEXB, HEXA.
- Uroporphyrinogen I <=> Coproporphyrinogen I. Uroporphyrinogen I <=> Coproporphyrinogen I + 4 CO2 (R04972, EC 4.1.1.37). Catalysed by uroporphyrinogen decarboxylase: UROD.
- Heme <=> Biliverdin. Heme + 3 [Reduced NADPH---hemoprotein reductase] + 3 Oxygen <=> Biliverdin + CO + Fe2+ + 3 [Oxidized NADPH---hemoprotein reductase] + 3 H2O (R00311, EC 1.14.14.18). Catalysed by heme oxygenase 1: HMOX1 (100414343); heme oxygenase 2: HMOX2 (100395145).
- Heme <=> Cytochrome c. Cytochrome c <=> Apocytochrome c + Heme (R02480, EC 4.4.1.17). Catalysed by cytochrome c heme-lyase: HCCS (100390250).
- Heme <=> Heme O. Heme + H2O + trans,trans-Farnesyl diphosphate <=> Heme O + Diphosphate (R07411, EC 2.5.1.141). Catalysed by heme o synthase: COX10 (100414136).
- Heme O <=> Heme A. Heme O + H2O + 2 Acceptor <=> Heme A + 2 Reduced acceptor (R07412, EC 1.17.99.9). Catalysed by heme a synthase: COX15 (100410987).
- L-Proline <=> Hydroxyproline. L-Proline + 2-Oxoglutarate + Oxygen <=> Hydroxyproline + Succinate + CO2 (R01252, EC 1.14.11.2). Catalysed by prolyl 4-hydroxylase: P4HA1 (100393458), P4HA3 (100406015), P4HA2 (100409805).
- Hydroxyproline <=> L-1-Pyrroline-3-hydroxy-5-carboxylate. Hydroxyproline + NAD+ <=> L-1-Pyrroline-3-hydroxy-5-carboxylate + NADH + H+ (R03291, EC 1.5.1.2). Catalysed by pyrroline-5-carboxylate reductase: PYCR1, PYCR2, PYCR3.
- Hydroxyproline <=> L-1-Pyrroline-3-hydroxy-5-carboxylate. Hydroxyproline + NADP+ <=> L-1-Pyrroline-3-hydroxy-5-carboxylate + NADPH + H+ (R03293, EC 1.5.1.2). Catalysed by pyrroline-5-carboxylate reductase: PYCR1, PYCR2, PYCR3.
- Hydroxyproline <=> L-1-Pyrroline-3-hydroxy-5-carboxylate. Hydroxyproline + Quinone <=> L-1-Pyrroline-3-hydroxy-5-carboxylate + Hydroquinone (R03295, EC 1.5.5.3). Catalysed by hydroxyproline dehydrogenase: PRODH2 (100409353).
- alpha-D-Ribose 1-phosphate <=> D-Ribose 5-phosphate (R01057, EC 5.4.2.2, 5.4.2.7). Catalysed by phosphoglucomutase: PGM1; phosphoglucomutase / phosphopentomutase: PGM2.
- UMP <=> UTP. UTP + H2O <=> UMP + Diphosphate (R00662, EC 3.6.1.9, 3.6.1.-). Catalysed by ectonucleotide pyrophosphatase/phosphodiesterase family member 1/3: ENPP3, ENPP1; putative bifunctional nucleoside triphosphate pyrophosphatase / methyltransferase: 100387365, 128930662.
- UMP <=> Uridine. UMP + H2O <=> Uridine + Orthophosphate (R00963, EC 3.1.3.5). Catalysed by 5'-nucleotidase: NT5C, NT5C1B, NT5C1A, NT5C2, NT5DC4, NT5M; 5'-nucleotidase: NT5E.
- UMP <=> Uridine. UTP + Uridine <=> UDP + UMP (R00967). Catalysed by uridine kinase: UCKL1, UCK1, UCK2.
- UMP <=> Uridine. GTP + Uridine <=> GDP + UMP (R00968, EC 2.7.1.48). Catalysed by uridine kinase: UCKL1, UCK1, UCK2.
- UMP <=> Uridine. ITP + Uridine <=> IDP + UMP (R00970). Catalysed by uridine kinase: UCKL1, UCK1, UCK2.
- UMP <=> Uridine. dGTP + Uridine <=> dGDP + UMP (R01880). Catalysed by uridine kinase: UCKL1, UCK1, UCK2.
- UMP <=> Uridine. dTTP + Uridine <=> dTDP + UMP (R02097). Catalysed by uridine kinase: UCKL1, UCK1, UCK2.
- UMP <=> Uridine. dCTP + Uridine <=> dCDP + UMP (R02327). Catalysed by uridine kinase: UCKL1, UCK1, UCK2.
- UMP <=> Uridine. dUTP + Uridine <=> dUDP + UMP (R02332). Catalysed by uridine kinase: UCKL1, UCK1, UCK2.
- Riboflavin <=> FMN. FMN + H2O <=> Riboflavin + Orthophosphate (R00548, EC 3.1.3.2). Catalysed by tartrate-resistant acid phosphatase type 5: ACP5 (100392534); low molecular weight phosphotyrosine protein phosphatase: ACP1; lysosomal acid phosphatase: ACP2 (100390060).
- FAD <=> FMN. FAD + H2O <=> AMP + FMN (R00160, EC 3.6.1.9). Catalysed by ectonucleotide pyrophosphatase/phosphodiesterase family member 1/3: ENPP3, ENPP1.
- Thiamin diphosphate <=> Thiamin monophosphate. Thiamin diphosphate + H2O <=> Thiamin monophosphate + Orthophosphate (R00615, EC 3.6.1.15). Catalysed by nucleoside-triphosphatase: NTPCR.
- Thiamin diphosphate <=> Thiamin triphosphate. Thiamin triphosphate + H2O <=> Thiamin diphosphate + Orthophosphate (R00618, EC 3.6.1.28). Catalysed by thiamine-triphosphatase: THTPA (100401156).
- Thiamin diphosphate <=> Thiamin triphosphate. Thiamin diphosphate + ADP <=> Thiamin triphosphate + AMP (R11319, EC 2.7.4.3). Catalysed by adenylate kinase: AK4, AK5, AK7, AK1, AK2, AK8, 103791737.
- 1-Phosphatidyl-D-myo-inositol <=> Inositol 1-phosphate. 1-Phosphatidyl-D-myo-inositol + H2O <=> Inositol 1-phosphate + 1,2-Diacyl-sn-glycerol (R03332, EC 3.1.4.11). Catalysed by phosphatidylinositol phospholipase C, gamma-1: PLCG1; phosphatidylinositol phospholipase C, delta: PLCD3, PLCD4, PLCD1; phosphatidylinositol phospholipase C, beta: PLCB2, PLCB3, PLCB1, PLCB4; phosphatidylinositol phospholipase C, gamma-2: PLCG2; phosphatidylinositol phospholipase C, epsilon: PLCE1; phosphatidylinositol phospholipase C, zeta: PLCZ1; phosphatidylinositol phospholipase C, eta: PLCH1, PLCH2.
- Inositol 1-phosphate <=> myo-Inositol. Inositol 1-phosphate + H2O <=> myo-Inositol + Orthophosphate (R01185, EC 3.1.3.25). Catalysed by myo-inositol-1(or 4)-monophosphatase: IMPA1, IMPA2.
- myo-Inositol + CDP-diacylglycerol <=> 1-Phosphatidyl-D-myo-inositol. CDP-diacylglycerol + myo-Inositol <=> CMP + 1-Phosphatidyl-D-myo-inositol (R01802, EC 2.7.8.11). Catalysed by CDP-diacylglycerol--inositol 3-phosphatidyltransferase: CDIPT (100398398).
- 1-Phosphatidyl-D-myo-inositol <=> 1-Phosphatidyl-1D-myo-inositol 3-phosphate. ATP + 1-Phosphatidyl-D-myo-inositol <=> ADP + 1-Phosphatidyl-1D-myo-inositol 3-phosphate (R03362, EC 2.7.1.137, 2.7.1.154). Catalysed by phosphatidylinositol 3-kinase: PIK3C3 (100414570); phosphatidylinositol-4-phosphate 3-kinase: PIK3C2A (100399595), PIK3C2B (100401093), PIK3C2G (100408183).
- 1-Phosphatidyl-D-myo-inositol <=> 1-Phosphatidyl-1D-myo-inositol 3-phosphate. 1-Phosphatidyl-1D-myo-inositol 3-phosphate + H2O <=> 1-Phosphatidyl-D-myo-inositol + Orthophosphate (R03363, EC 3.1.3.64, 3.1.3.67). Catalysed by myotubularin: MTM1 (100387480); phosphatidylinositol-3,4,5-trisphosphate 3-phosphatase and dual-specificity protein phosphatase PTEN: PTEN (100393460).
- 1-Phosphatidyl-D-myo-inositol <=> 1-Phosphatidyl-1D-myo-inositol 4-phosphate. 1-Phosphatidyl-1D-myo-inositol 4-phosphate + H2O <=> 1-Phosphatidyl-D-myo-inositol + Orthophosphate (R11680, EC 3.1.3.-). Catalysed by phosphatidylinositol 4-phosphatase: SACM1L (100395275); phosphatidylinositol 4-phosphatase: INPP5F (100386345).
- 1-Phosphatidyl-1D-myo-inositol 4-phosphate <=> 1-Phosphatidyl-D-myo-inositol 4,5-bisphosphate. 1-Phosphatidyl-D-myo-inositol 4,5-bisphosphate + H2O <=> 1-Phosphatidyl-1D-myo-inositol 4-phosphate + Orthophosphate (R04404, EC 3.1.3.36). Catalysed by inositol polyphosphate 5-phosphatase INPP5B/F: INPP5B (100393539), OCRL (100415106); inositol polyphosphate 5-phosphatase INPP5E: INPP5E (100399977); synaptojanin: SYNJ1 (100395303), SYNJ2 (100400862).
- 1-Phosphatidyl-1D-myo-inositol 4-phosphate <=> 1-Phosphatidyl-1D-myo-inositol 3,4-bisphosphate. ATP + 1-Phosphatidyl-1D-myo-inositol 4-phosphate <=> ADP + 1-Phosphatidyl-1D-myo-inositol 3,4-bisphosphate (R05795, EC 2.7.1.154). Catalysed by phosphatidylinositol-4-phosphate 3-kinase: PIK3C2A, PIK3C2B, PIK3C2G.
- 1-Phosphatidyl-1D-myo-inositol 3,4-bisphosphate <=> 1-Phosphatidyl-1D-myo-inositol 3-phosphate. 1-Phosphatidyl-1D-myo-inositol 3,4-bisphosphate + H2O <=> 1-Phosphatidyl-1D-myo-inositol 3-phosphate + Orthophosphate (R07299, EC 3.1.3.66). Catalysed by inositol polyphosphate-4-phosphatase: INPP4A, INPP4B.
- (GlcN)1 (Ino-P)1 <=> 6-(alpha-D-glucosaminyl)-1D-myo-inositol. G00144 + H2O <=> 6-(alpha-D-glucosaminyl)-1D-myo-inositol + Phosphatidate (R06623, EC 3.1.4.50). Catalysed by glycosylphosphatidylinositol phospholipase D: GPLD1 (100385911).
- (GlcN)1 (Ino(acyl)-P)1 (Man)3 (EtN)1 (P)1 <=> (GlcN)1 (Ino(acyl)-P)1 (Man)4 (EtN)1 (P)1. Dolichyl phosphate D-mannose + G00149 <=> Dolichyl phosphate + G00140 (R07129, EC 2.4.1.-). Catalysed by GPI mannosyltransferase 4: PIGZ (100403972).
- (GlcN)1 (Ino(acyl)-P)1 (Man)4 (EtN)1 (P)1 <=> (GlcN)1 (Ino(acyl)-P)1 (Man)4 (EtN)2 (P)2. Phosphatidylethanolamine + G00140 <=> 1,2-Diacyl-sn-glycerol + G00141 (R05923, EC 2.7.-.-). Catalysed by GPI ethanolamine phosphate transferase 2/3 subunit F: PIGF; GPI ethanolamine phosphate transferase 3 subunit O: PIGO.
- (GlcN)1 (Ino(acyl)-P)1 (Man)4 (EtN)2 (P)2 <=> (GlcN)1 (Ino(acyl)-P)1 (Man)4 (EtN)3 (P)3. Phosphatidylethanolamine + G00141 <=> 1,2-Diacyl-sn-glycerol + G00151 (R05924, EC 2.7.-.-). Catalysed by GPI ethanolamine phosphate transferase 2/3 subunit F: PIGF; ethanolamine phosphate transferase 2 subunit G: PIGG.
- Menaquinone <=> Menaquinol. Menaquinone + H+ + NADH <=> Menaquinol + NAD+ (R02964, EC 1.6.5.2). Catalysed by NAD(P)H dehydrogenase (quinone): NQO1 (100405090).
- 2-Polyprenyl-6-methoxyphenol <=> 2-Polyprenyl-6-methoxy-1,4-benzoquinone. 2-Polyprenyl-6-methoxyphenol + Oxygen <=> 2-Polyprenyl-6-methoxy-1,4-benzoquinone + H2O (R08773, EC 1.14.13.-). Catalysed by 4-hydroxy-3-polyprenylbenzoate 5-hydroxylase / 2-methoxy-6-polyprenylphenol 4-hydroxylase: COQ6.
- 2-Polyprenyl-6-methoxy-1,4-benzoquinone <=> 2-Polyprenyl-3-methyl-6-methoxy-1,4-benzoquinone. 2-Polyprenyl-6-methoxy-1,4-benzoquinone + S-Adenosyl-L-methionine <=> 2-Polyprenyl-3-methyl-6-methoxy-1,4-benzoquinone + S-Adenosyl-L-homocysteine (R08774). Catalysed by 2-methoxy-6-polyprenyl-1,4-benzoquinol methylase: COQ5.
- 2-Polyprenyl-3-methyl-6-methoxy-1,4-benzoquinone <=> 2-Polyprenyl-3-methyl-5-hydroxy-6-methoxy-1,4-benzoquinone. 2-Polyprenyl-3-methyl-6-methoxy-1,4-benzoquinone + Reduced acceptor + Oxygen <=> 2-Polyprenyl-3-methyl-5-hydroxy-6-methoxy-1,4-benzoquinone + Acceptor + H2O (R08775, EC 1.14.13.-). Catalysed by 3-demethoxyubiquinol 3-hydroxylase: COQ7.
- L-Homocysteine <=> L-Methionine. S-Methyl-L-methionine + L-Homocysteine <=> 2 L-Methionine (R11063, EC 2.1.1.10). Catalysed by homocysteine S-methyltransferase: BHMT2 (100413513).
- UDP-glucose <=> D-Glucose 1-phosphate. UDP-glucose + H2O <=> UMP + D-Glucose 1-phosphate (R00287, EC 3.6.1.9). Catalysed by ectonucleotide pyrophosphatase/phosphodiesterase family member 1/3: ENPP3, ENPP1.
- Sucrose <=> D-Glucose + D-Fructose. Sucrose + H2O <=> D-Fructose + D-Glucose (R00801, EC 3.2.1.10, 3.2.1.20, 3.2.1.48). Catalysed by sucrase-isomaltase: SI; maltase-glucoamylase: MGAM2, MGAM; lysosomal alpha-glucosidase: GAA (100411176); neutral alpha-glucosidase C: GANC (100392071).
- D-Glucose 1-phosphate <=> alpha-D-Glucose 1,6-bisphosphate. 3-Phospho-D-glyceroyl phosphate + D-Glucose 1-phosphate <=> 3-Phospho-D-glycerate + alpha-D-Glucose 1,6-bisphosphate (R01660, EC 2.7.1.106). Catalysed by glucose-1,6-bisphosphate synthase: PGM2L1 (100405646).
- alpha,alpha-Trehalose <=> D-Glucose. alpha,alpha-Trehalose + H2O <=> 2 D-Glucose (R00010, EC 3.2.1.28). Catalysed by alpha,alpha-trehalase: TREH (100392465).
- Cellobiose <=> D-Glucose. Cellobiose + H2O <=> 2 D-Glucose (R00306, EC 3.2.1.21). Catalysed by beta-glucosidase: GBA3.
- Cellodextrin <=> Cellobiose. Cellodextrin + (n-2) H2O <=> (n-2) D-Glucose + Cellobiose (R02887, EC 3.2.1.21). Catalysed by beta-glucosidase: GBA3.
- beta-D-Glucoside <=> D-Glucose. beta-D-Glucoside + H2O <=> D-Glucose + ROH (R03527, EC 3.2.1.21). Catalysed by beta-glucosidase: GBA3.
- UDP-glucuronate <=> D-Glucuronate. UDP-glucuronate + H2O <=> UDP + D-Glucuronate (R08615, EC 2.4.1.17). Catalysed by glucuronosyltransferase: 100388812, 100391186, 100405984, UGT2A1, 100412562, 100413404, 100414245, 103792017, 128932442.
- D-Glucuronolactone <=> D-Glucarate. D-Glucuronolactone + NAD+ + 2 H2O <=> D-Glucarate + NADH + H+ (R02957, EC 1.2.1.3). Catalysed by aldehyde dehydrogenase (NAD+): ALDH2, ALDH1B1, ALDH16A1, ALDH3A2; aldehyde dehydrogenase family 9 member A1: ALDH9A1; aldehyde dehydrogenase family 7 member A1: 100401828, ALDH7A1.
- L-Arabitol <=> L-Arabinose. L-Arabitol + NAD+ <=> L-Arabinose + NADH + H+ (R01758, EC 1.1.1.21). Catalysed by aldehyde reductase: AKR1B10 (100387030), 100387218, AKR1B1 (100387387), 100409066, 100414705.
- L-Arabitol <=> L-Arabinose. L-Arabitol + NADP+ <=> L-Arabinose + NADPH + H+ (R01759, EC 1.1.1.21). Catalysed by aldehyde reductase: AKR1B10, 100387218, AKR1B1, 100409066, 100414705.
- (GlcNAc)3 (Man)3 (Asn)1 <=> (GlcNAc)3 (LFuc)1 (Man)3 (Asn)1. GDP-L-fucose + G00014 <=> GDP + G10770 (R09319, EC 2.4.1.68). Catalysed by glycoprotein 6-alpha-L-fucosyltransferase: FUT8.
- (Gal)1 (GlcNAc)3 (LFuc)1 (Man)3 (Asn)1 <=> (Gal)1 (GlcNAc)2 (LFuc)1 (Man)3 (Asn)1. G13057 + H2O <=> N-Acetyl-D-glucosamine + G13058 (R09323, EC 3.2.1.52). Catalysed by hexosaminidase: HEXD (100396292).
- Indole-3-acetaldehyde <=> Indole-3-acetate. Indole-3-acetaldehyde + NAD+ + H2O <=> Indole-3-acetate + NADH + H+ (R02678, EC 1.2.1.3). Catalysed by aldehyde dehydrogenase (NAD+): ALDH2, ALDH1B1, ALDH16A1, ALDH3A2; aldehyde dehydrogenase family 9 member A1: ALDH9A1; aldehyde dehydrogenase family 7 member A1: 100401828, ALDH7A1.
- L-Tryptophan <=> Indolepyruvate. L-Tryptophan + H2O + Oxygen <=> Indolepyruvate + Ammonia + Hydrogen peroxide (R00677, EC 1.4.3.2). Catalysed by L-amino-acid oxidase: IL4I1.
- 3,4-Dihydroxyphenylacetaldehyde <=> 3,4-Dihydroxyphenylacetate. 3,4-Dihydroxyphenylacetaldehyde + NAD+ + H2O <=> 3,4-Dihydroxyphenylacetate + NADH + H+ (R03300, EC 1.2.1.5). Catalysed by aldehyde dehydrogenase (NAD(P)+): ALDH3A1, ALDH3B1, 118142865, 118145542.
- 3,4-Dihydroxyphenylacetaldehyde <=> 3,4-Dihydroxyphenylacetate. 3,4-Dihydroxyphenylacetaldehyde + NADP+ + H2O <=> 3,4-Dihydroxyphenylacetate + NADPH + H+ (R03302, EC 1.2.1.5). Catalysed by aldehyde dehydrogenase (NAD(P)+): ALDH3A1, ALDH3B1, 118142865, 118145542.
- L-Formylkynurenine <=> Formylanthranilate. L-Formylkynurenine + H2O <=> Formylanthranilate + L-Alanine (R03936, EC 3.7.1.3). Catalysed by kynureninase: KYNU.
- Formylanthranilate <=> Anthranilate. Formylanthranilate + H2O <=> Formate + Anthranilate (R00988, EC 3.5.1.9). Catalysed by arylformamidase: AFMID.
- Anthranilate <=> L-Kynurenine. L-Kynurenine + H2O <=> Anthranilate + L-Alanine (R00987, EC 3.7.1.3). Catalysed by kynureninase: KYNU.
- L-Kynurenine <=> 4-(2-Aminophenyl)-2,4-dioxobutanoate. L-Kynurenine + 2-Oxoglutarate <=> 4-(2-Aminophenyl)-2,4-dioxobutanoate + L-Glutamate (R01956, EC 2.6.1.7). Catalysed by kynurenine---oxoglutarate transaminase / cysteine-S-conjugate beta-lyase / glutamine---phenylpyruvate transaminase: KYAT1, KYAT3; kynurenine/2-aminoadipate aminotransferase: AADAT.
- 3-Hydroxyanthranilate <=> Cinnavalininate. 2 3-Hydroxyanthranilate + 4 Oxygen <=> Cinnavalininate + 2 Superoxide + 2 Hydrogen peroxide + 2 H+ (R02670, EC 1.11.1.6). Catalysed by catalase: CAT.
- Nicotinate D-ribonucleotide <=> Nicotinate. Nicotinate D-ribonucleotide + Diphosphate + ADP + Orthophosphate <=> Nicotinate + 5-Phospho-alpha-D-ribose 1-diphosphate + ATP + H2O + H+ (R01724, EC 6.3.4.21). Catalysed by nicotinate phosphoribosyltransferase: NAPRT (100411719).
- Nicotinamide <=> 1-Methylnicotinamide. S-Adenosyl-L-methionine + Nicotinamide + H+ <=> S-Adenosyl-L-homocysteine + 1-Methylnicotinamide (R01269, EC 2.1.1.1). Catalysed by nicotinamide N-methyltransferase: NNMT (100406861).
- 1-Methylnicotinamide <=> N1-Methyl-4-pyridone-5-carboxamide. 1-Methylnicotinamide + Oxygen + H2O <=> N1-Methyl-4-pyridone-5-carboxamide + Hydrogen peroxide + H+ (R04085, EC 1.2.3.1). Catalysed by aldehyde oxidase: AOX1, AOX2.
- 1-Methylnicotinamide <=> N1-Methyl-2-pyridone-5-carboxamide. 1-Methylnicotinamide + Oxygen + H2O <=> N1-Methyl-2-pyridone-5-carboxamide + Hydrogen peroxide + H+ (R08408, EC 1.2.3.1). Catalysed by aldehyde oxidase: AOX1, AOX2.
- Nicotinate D-ribonucleotide <=> Deamino-NAD+. Deamino-NAD+ + H2O <=> AMP + Nicotinate D-ribonucleotide (R03004, EC 3.6.1.22, 3.6.1.9). Catalysed by ectonucleotide pyrophosphatase/phosphodiesterase family member 1/3: ENPP3, ENPP1; NAD+ diphosphatase: NUDT12 (100392635), NUDT13 (100394175).
- Nicotinate D-ribonucleotide <=> Nicotinate D-ribonucleoside. Nicotinate D-ribonucleotide + H2O <=> Nicotinate D-ribonucleoside + Orthophosphate (R03346, EC 3.1.3.5). Catalysed by 5'-nucleotidase: NT5C, NT5C1B, NT5C1A, NT5C2, NT5DC4, NT5M; 5'-nucleotidase: NT5E.
- Nicotinate D-ribonucleoside <=> Nicotinate. Nicotinate D-ribonucleoside + Orthophosphate <=> Nicotinate + alpha-D-Ribose 1-phosphate + H+ (R02295, EC 2.4.2.1). Catalysed by purine-nucleoside phosphorylase: PNP.
- Nicotinate D-ribonucleotide <=> Nicotinate D-ribonucleoside. Nicotinate D-ribonucleotide + ADP <=> Nicotinate D-ribonucleoside + ATP (R03347, EC 2.7.1.173). Catalysed by nicotinamide/nicotinate riboside kinase: NMRK2 (100895020), NMRK1 (100895171).
- NAD+ <=> Nicotinamide. NAD+ + H2O <=> Nicotinamide + ADP-ribose (R00102, EC 3.2.2.6). Catalysed by ADP-ribosyl cyclase 1: CD38 (100387937); ADP-ribosyl cyclase 2: BST1 (100402445); NAD(+) hydrolase SARM1: SARM1 (100412472).
- NAD+ <=> NADP+. ATP + NAD+ <=> ADP + NADP+ (R00104, EC 2.7.1.23). Catalysed by NAD+ kinase: NADK2 (100391776), NADK (100391830).
- NAD+ <=> Nicotinamide. NAD+ + Histone N6-acetyl-L-lysine + H2O <=> Nicotinamide + Histone-L-lysine + O-Acetyl-ADP-ribose + H+ (R10633, EC 2.3.1.286). Catalysed by NAD-dependent protein deacetylase sirtuin 1: SIRT1 (100395149); NAD-dependent protein deacetylase sirtuin 2: SIRT2 (100393634); NAD-dependent protein deacetylase sirtuin 3: SIRT3 (100386098); NAD-dependent protein deacetylase/lipoamidase sirtuin 4: SIRT4 (100405511); NAD-dependent protein deacetylase sirtuin 5: SIRT5 (100409461); NAD-dependent protein deacetylase sirtuin 6: SIRT6 (100394706); NAD-dependent protein deacetylase sirtuin 7: SIRT7 (100399307).
- NAD+ <=> Nicotinamide. NAD+ + Protein N6-acetyl-L-lysine + H2O <=> Nicotinamide + Protein lysine + O-Acetyl-ADP-ribose + H+ (R10634, EC 2.3.1.286). Catalysed by NAD-dependent protein deacetylase sirtuin 1: SIRT1; NAD-dependent protein deacetylase sirtuin 2: SIRT2; NAD-dependent protein deacetylase sirtuin 3: SIRT3; NAD-dependent protein deacetylase/lipoamidase sirtuin 4: SIRT4; NAD-dependent protein deacetylase sirtuin 5: SIRT5; NAD-dependent protein deacetylase sirtuin 6: SIRT6; NAD-dependent protein deacetylase sirtuin 7: SIRT7.
- NAD+ <=> NADP+. NADPH + NAD+ + H+ <=> NADP+ + NADH + H+ (R13176, EC 7.1.1.1). Catalysed by proton-translocating NAD(P)+ transhydrogenase: NNT (100391057).
- dGDP <=> dGTP. dGTP + Pyruvate <=> dGDP + Phosphoenolpyruvate (R01858, EC 2.7.1.40). Catalysed by pyruvate kinase: LOC100389879, PKM; pyruvate kinase isozymes R/L: PKLR.
- dGDP <=> dGMP. ATP + dGMP <=> ADP + dGDP (R02090, EC 2.7.4.8). Catalysed by guanylate kinase: GUK1.
- dCDP <=> dCMP. ATP + dCMP <=> ADP + dCDP (R01665, EC 2.7.4.14). Catalysed by UMP-CMP kinase: CMPK1; UMP-CMP kinase 2, mitochondrial: CMPK2.
- dCDP <=> dCMP. dCDP + H2O <=> dCMP + Orthophosphate (R01667, EC 3.6.1.12). Catalysed by dCTP diphosphatase: 100390892, DCTPP1.
- Links Enzyme N6-(lipoyl)lysine + 4-Methyl-2-oxopentanoate and [Dihydrolipoyllysine-residue (2-methylpropanoyl)transferase] S-(3-methylbutanoyl)dihydrolipoyllysine. 4-Methyl-2-oxopentanoate + Enzyme N6-(lipoyl)lysine <=> [Dihydrolipoyllysine-residue (2-methylpropanoyl)transferase] S-(3-methylbutanoyl)dihydrolipoyllysine + CO2 (R01702, EC 1.2.4.4). Catalysed by 2-oxoisovalerate dehydrogenase E1 component subunit alpha: BCKDHA; 2-oxoisovalerate dehydrogenase E1 component subunit beta: BCKDHB.
- L-Arginine <=> N(omega)-Hydroxyarginine. L-Arginine + Oxygen + NADPH + H+ <=> N(omega)-Hydroxyarginine + NADP+ + H2O (R00558, EC 1.14.13.39). Catalysed by nitric-oxide synthase, brain: NOS1 (100895717); nitric-oxide synthase, inducible: NOS2 (100403192); nitric-oxide synthase, endothelial: NOS3 (100405019).
- N(omega)-Hydroxyarginine <=> Nitric oxide. NADPH + 2 N(omega)-Hydroxyarginine + 2 Oxygen + H+ <=> NADP+ + 2 Nitric oxide + 2 L-Citrulline + 2 H2O (R00111, EC 1.14.13.39). Catalysed by nitric-oxide synthase, brain: NOS1; nitric-oxide synthase, inducible: NOS2; nitric-oxide synthase, endothelial: NOS3.
- 4-Guanidinobutanoate <=> 4-Aminobutanoate. L-Arginine + 4-Aminobutanoate <=> L-Ornithine + 4-Guanidinobutanoate (R01989, EC 2.1.4.1). Catalysed by glycine amidinotransferase: GATM.
- 4-Aminobutanoate <=> Homocarnosine. ATP + L-Histidine + 4-Aminobutanoate <=> ADP + Orthophosphate + Homocarnosine (R01991, EC 6.3.2.11). Catalysed by carnosine synthase: CARNS1.
- 4-Aminobutanoate <=> Homocarnosine. Homocarnosine + H2O <=> 4-Aminobutanoate + L-Histidine (R01992, EC 3.4.13.18, 3.4.13.20). Catalysed by beta-Ala-His dipeptidase: CNDP1; cytosolic nonspecific dipeptidase: CNDP2.
- 4-Guanidinobutanoate <=> 4-Aminobutanoate. 4-Guanidinobutanoate + H2O <=> 4-Aminobutanoate + Urea (R01990, EC 3.5.3.7). Catalysed by taurocyamine/4-guanidinobutanoate/3-guanidinopropanoate hydrolase: AGMAT (100409747).
- D-Arginine <=> 5-Guanidino-2-oxopentanoate. D-Arginine + H2O + Oxygen <=> 5-Guanidino-2-oxopentanoate + Ammonia + Hydrogen peroxide (R02923, EC 1.4.3.3). Catalysed by D-amino-acid oxidase: DAO.
- L-Citrulline <=> L-Arginine. 2 L-Arginine + 4 Oxygen + 3 NADPH + 3 H+ <=> 2 Nitric oxide + 2 L-Citrulline + 3 NADP+ + 4 H2O (R00557, EC 1.14.13.39). Catalysed by nitric-oxide synthase, brain: NOS1; nitric-oxide synthase, inducible: NOS2; nitric-oxide synthase, endothelial: NOS3.
